One subsystem of AGORA 1.03 Bacillus pumilus ATCC 7061, a genome-scale metabolic model of Bacillus pumilus ATCC 7061: 33 reactions and 34 genes.

1. 2-Hydroxy-3-keto-5-methylthiopentenyl-1-phosphate isomerase
   2-Hydroxy-3-keto-5-methylthiopentenyl-1-phosphate → 2,3-diketo-5-methylthio-1-phosphopentane  (cytosol)
   Genes: g.2139.peg.3643

2. Acireductone Synthase (Homo Sapiens)
   2,3-diketo-5-methylthio-1-phosphopentane + H2O → 1,2-Dihydroxy-5-(methylthio)pent-1-en-3-one + H+ + phosphate  (cytosol)
   Genes: g.2139.peg.3466

3. Acireductone Dixoygenase 1 (Homo Sapiens)
   1,2-Dihydroxy-5-(methylthio)pent-1-en-3-one + O2 → 2-keto-4-methylthiobutyrate + Formate + H+  (cytosol)
   Genes: g.2139.peg.3612

4. 2-keto-4-methylthiobutyrate transamination, EC 2.6.1.5, 2.6.1.57
   2-keto-4-methylthiobutyrate + L-glutamate(1-) → 2-Oxoglutarate + L-methionine  (cytosol)
   Genes: g.2139.peg.1542 or g.2139.peg.3553

5. Methionine Adenosyltransferase, EC 2.5.1.6
   ATP + H2O + L-methionine → S-Adenosyl-L-methionine + phosphate + Diphosphate  (cytosol)
   Genes: g.2139.peg.3469

6. Methyltransferase
   5 Methyltetrahydropteroyltri L glutamate + S-Adenosyl-L-homocysteine + H+ ⇌ S-Adenosyl-L-methionine + Tetrahydropteroyltri L glutamate  (cytosol)
   Genes: g.2139.peg.3642

7. S-Adenosyl-L-methionine DNA cytosine-5--methyltransferase
   S-Adenosyl-L-methionine + DNA cytosine → S-Adenosyl-L-homocysteine + DNA 5-methylcytosine + H+  (cytosol)
   Genes: g.2139.peg.2004

8. S-adenosylhomocysteine nucleosidase reversible, EC 3.2.2.9
   S-Adenosyl-L-homocysteine + H2O ⇌ Adenine + S-Ribosyl-L-homocysteine  (cytosol)
   Genes: g.2139.peg.2508 and g.2139.peg.2508

9. S-ribosylhomocysteine cleavage enzyme, EC 4.4.1.21
   S-Ribosyl-L-homocysteine → 4,5-dihydroxy-2,3-pentanedione + L-homocysteine  (cytosol)
   Genes: g.2139.peg.3541

10. O-Acetyl-L-homoserine acetate-lyase
   O-Acetyl-L-homoserine + Reduced thioredoxin + thiosulfate(2-) ⇌ acetate + H+ + L-homocysteine + Sulfite + Oxidized thioredoxin  (cytosol)
   Genes: 536229.4.peg.712 or 536229.4.peg.988

11. cysteine synthase (Thiosulfate)
   O-Acetyl-L-serine + Reduced thioredoxin + thiosulfate(2-) ⇌ acetate + L-cysteine + H+ + Sulfite + Oxidized thioredoxin  (cytosol)
   Genes: 536229.4.peg.3787 or 536229.4.peg.3896

12. Cysteine Desulfhydrase, EC 4.4.1.1, 4.4.1.28, 4.4.1.8
   L-cysteine + H2O → Hydrogen sulfide + Ammonium + pyruvate  (cytosol)
   Genes: g.2139.peg.2750 or g.2139.peg.3694

13. O-acetylhomoserine (thiol)-lyase, EC 2.5.1.49
   O-Acetyl-L-homoserine + Hydrogen sulfide → acetate + H+ + L-homocysteine  (cytosol)
   Genes: 536229.4.peg.712 or 536229.4.peg.988

14. Cystathionine Beta-Synthase, EC 4.2.1.22
   L-homocysteine + L-serine → L-cystathionine + H2O  (cytosol)
   Genes: 536229.4.peg.3008

15. Cystathionine G-Lyase, EC 4.4.1.1
   L-cystathionine + H2O → 2-Oxobutanoate + L-cysteine + Ammonium  (cytosol)
   Genes: g.2139.peg.2750

16. O-succinylhomoserine lyase (elimination), reversible, EC 2.5.1.48, 4.2.99.9, 4.3.1
   H2O + O-Succinyl-L-homoserine ⇌ 2-Oxobutanoate + H+ + Ammonium + Succinate  (cytosol)
   Genes: g.2139.peg.3864

17. O-succinylhomoserine lyase reversible
   L-cysteine + O-Succinyl-L-homoserine ⇌ L-cystathionine + H+ + Succinate  (cytosol)
   Genes: 536229.4.peg.712

18. cystathionine b-lyase, EC 4.4.1.8
   L-cystathionine + H2O → L-homocysteine + Ammonium + pyruvate  (cytosol)
   Genes: 536229.4.peg.711

19. homocysteine S-methyltransferase, EC 2.1.1, 2.1.1.10
   S-Adenosyl-L-methionine + L-homocysteine → S-Adenosyl-L-homocysteine + H+ + L-methionine  (cytosol)
   Genes: 536229.4.peg.3405

20. Homocysteine Methyltransferase, EC 2.1.1.10
   L-homocysteine + S-Methyl-L-methionine → H+ + 2 L-methionine  (cytosol)
   Genes: g.2139.peg.2106

21. Methionine Synthase, EC 2.1.1.13
   5-Methyltetrahydrofolate + L-homocysteine → H+ + L-methionine + 5,6,7,8-Tetrahydrofolate  (cytosol)
   Genes: 536229.4.peg.801

22. 5 methyltetrahydropteroyltriglutamate homocysteine S methyltransferase
   5 Methyltetrahydropteroyltri L glutamate + L-homocysteine → L-methionine + Tetrahydropteroyltri L glutamate  (cytosol)
   Genes: 536229.4.peg.2396 or 536229.4.peg.614

23. O-Acetyl-L-homoserine succinate-lyase (adding cysteine), EC 2.5.1.48
   O-Acetyl-L-homoserine + L-cysteine → acetate + L-cystathionine + H+  (cytosol)
   Genes: 536229.4.peg.712

24. cysteine synthase, EC 2.5.1.47, 2.5.1.65
   O-Acetyl-L-serine + Hydrogen sulfide → acetate + L-cysteine + H+  (cytosol)
   Genes: 536229.4.peg.3787 or 536229.4.peg.3896

25. O-succinylhomoserine lyase (H2S), irreversible, EC 2.5.1.-, 2.5.1.48
   Hydrogen sulfide + O-Succinyl-L-homoserine → H+ + L-homocysteine + Succinate  (cytosol)
   Genes: 536229.4.peg.712

26. sulfite reductase (NADPH2), EC 1.8.1.2
   3 H2O + Hydrogen sulfide + 3 NADP+ ⇌ 5 H+ + 3 NADPH + Sulfite  (cytosol)
   Genes: g.2139.peg.2219 and g.2139.peg.2430

27. homoserine O-trans-acetylase, EC 2.3.1.31
   Acetyl-CoA + L-homoserine ⇌ O-Acetyl-L-homoserine + CoA  (cytosol)
   Genes: g.2139.peg.3655

28. homoserine O-succinyltransferase, EC 2.3.1.46
   L-homoserine + Succinyl-CoA → CoA + O-Succinyl-L-homoserine  (cytosol)
   Genes: 536229.4.peg.2845

29. 3-Mercaptolactate:NAD+ Oxidoreductase
   3-Mercaptolactate + NAD+ ⇌ H+ + 3-mercaptopyruvate + NADH  (cytosol)
   Genes: g.2139.peg.2097

30. 3-Mercaptopyruvate Sulfurtransferase, EC 2.8.1.2
   hydrogen cyanide + 3-mercaptopyruvate → H+ + pyruvate + thiocyanate  (cytosol)
   Genes: g.2139.peg.302

31. RE3009C
   Phosphoadenosine phosphosulfate + Reduced thioredoxin → 2 H+ + adenosine 3,5-bismonophosphate(4-) + Sulfite + Oxidized thioredoxin  (cytosol)
   Genes: g.2139.peg.2125 and g.2139.peg.2125

32. Serine acetyltransferase (EC 2.3.1.30)
   Acetyl-CoA + L-serine → O-Acetyl-L-serine + CoA  (cytosol)
   Genes: 536229.4.peg.3560

33. L-Serine Ammonia-Lyase Ec:4.3.1.17
   L-serine → Ammonium + pyruvate  (cytosol)
   Genes: g.2139.peg.2420 and g.2139.peg.2522

Subsystem: Methionine and cysteine metabolism